Reactions with no subsystem in Nostoc azollae (strain 0708)
Subsystem of Path2Models BMID000000140677, a genome-scale metabolic model of Nostoc azollae (strain 0708). It holds 18 reactions and 24 genes.

1. succinate:acceptor oxidoreductase (MNXR56677_i), EC 1.3.99.1
   AH2 + fumarate(2-) ⇌ succinate(2-) + an oxidized electron acceptor  (intracellular)
   Genes: Aazo_0058 or Aazo_1206

2. O3-acetyl-L-serine:thiosulfate 2-amino-2-carboxyethyltransferase (reducing, L-cysteine-forming) (MNXR15807_i), EC 2.5.1.47, 2.5.1.49, 4.2.99.8
   H(+) + thioredoxin + trioxidosulfanidosulfate(1-) + O-acetyl-L-serine zwitterion ⇌ thioredoxin disulfide + acetate + L-cysteine zwitterion + HSO(3)(-)  (intracellular)
   Genes: Aazo_3400 or Aazo_3782

3. citrate oxaloacetate-lyase (forming acetate from the pro-S carboxymethyl group of citrate) (MNXR1171_i), EC 4.1.3.6
   citrate ⇌ acetate + oxaloacetate  (intracellular)
   Genes: Aazo_0404

4. 2-Acetolactate pyruvate-lyase (carboxylating) (MNXR56370_i), EC 2.2.1.6
   pyruvate + 2-Hydroxyethyl-ThPP ⇌ H(+) + 2-acetyllactate + Thiamine diphosphate  (intracellular)
   Genes: Aazo_0840 or Aazo_1096 or Aazo_4126

5. Coenzyme B:coenzyme M:methanophenazine oxidoreductase (MNXR36583_i), EC 1.8.98.1
   coenzyme M + Coenzyme B ⇌ CoM-S-S-CoB(4-)  (intracellular)
   Genes: Aazo_1632

6. citrate hydroxymutase (MNXR30608_i), EC 4.2.1.3
   isocitrate(3-) ⇌ citrate  (intracellular)
   Genes: Aazo_3996

7. 2-oxoglutarate:[dihydrolipoyllysine-residue succinyltransferase]-lipoyllysine 2-oxidoreductase (decarboxylating, acceptor-succinylating) (MNXR48458_i), EC 1.2.4.2
   2 H(+) + 2-oxoglutarate + Enzyme N6-(lipoyl)lysine ⇌ CO(2) + [Dihydrolipoyllysine-residue succinyltransferase] S-succinyldihydrolipoyllysine  (intracellular)
   Genes: Aazo_0099

8. pyruvate:NAD+ 2-oxidoreductase (CoA-acetylating) (MNXR4132_i), EC 1.2.1.-, 1.2.1.51, 1.2.4.1, 1.8.1.4, 2.3.1.12
   CoA + pyruvate + NAD(+) ⇌ NADH(2-) + CO(2) + acetyl-CoA(4-)  (intracellular)
   Genes: Aazo_0099 or Aazo_1439 or Aazo_2058 or Aazo_4540

9. Acetyl-CoA:carbon-dioxide ligase (ADP-forming) (MNXR48676_i), EC 6.4.1.2
   acetyl-CoA(4-) + Carboxybiotin-carboxyl-carrier protein ⇌ malonyl-CoA(5-) + Holo-[carboxylase]  (intracellular)
   Genes: Aazo_0051 or Aazo_0809 or Aazo_0969 or Aazo_3369

10. biotin-carboxyl-carrier-protein:carbon-dioxide ligase (ADP-forming) (MNXR48675_i), EC 6.3.4.14
   ATP + bicarbonate + Holo-[carboxylase] ⇌ Carboxybiotin-carboxyl-carrier protein + ADP + phosphate  (intracellular)
   Genes: Aazo_0051 or Aazo_0809 or Aazo_0969 or Aazo_3369

11. 2-Oxoglutarate dehydrogenase complex (MNXR595_i), EC 1.2.1.52, 1.2.4.2, 1.8.1.4, 2.3.1.61
   CoA + 2-oxoglutarate + NAD(+) ⇌ NADH(2-) + CO(2) + succinyl-CoA(5-)  (intracellular)
   Genes: Aazo_0099

12. RXN-13158.c (MNXR5662_i), EC 1.1.1.85
   NAD(+) + (2R,3S)-3-isopropylmalate(2-) ⇌ NADH(2-) + CO(2) + 4-methyl-2-oxopentanoate  (intracellular)
   Genes: Aazo_0972

13. 2-Propyn-1-al:NAD+ oxidoreductase (MNXR15207_i), EC 1.2.1.3
   H2O + prop-2-ynal + NAD(+) ⇌ 2 H(+) + NADH(2-) + propynoate  (intracellular)
   Genes: Aazo_2358

14. L-Histidinol:NAD+ oxidoreductase (MNXR2968_i), EC 1.1.1.23
   3 H(+) + 2 NADH(2-) + L-histidine zwitterion ⇌ L-histidinol(1+) + H2O + 2 NAD(+)  (intracellular)
   Genes: Aazo_1020

15. 3-isopropylmalate dehydratase (MNXR6217_i), EC 4.2.1.33
   (2S)-2-isopropylmalate(2-) ⇌ (2R,3S)-3-isopropylmalate(2-)  (intracellular)
   Genes: Aazo_5028 or Aazo_5027

16. BIOMASS_REACTION
   glycine + L-tyrosine zwitterion + L-aspartate(1-) + L-lysinium(1+) + L-threonine zwitterion + L-isoleucine zwitterion + L-leucine zwitterion + L-valine zwitterion + L-argininium(1+) + L-asparagine zwitterion + glutamate(1-) + L-glutamine zwitterion + L-proline + L-histidine zwitterion + L-alanine zwitterion + L-serine + L-cysteine zwitterion + L-methionine zwitterion + L-phenylalanine + L-tryptophan zwitterion + AMP + GMP(3-) + CMP + UMP(2-) + dAMP + dGMP(2-) + dCMP(2-) + dTMP + glycogen + ATP → ADP + phosphate + biomass  (biomass)

17. R07465 (MNXR17319_i)
   2-iminoacetate + C15815 + L-tyrosine zwitterion ⇌ 4-methyl-5-(2-phosphonatooxyethyl)thiazole(2-)  (intracellular)
   Genes: Aazo_4797

18. R07464 (MNXR17318_i)
   4-methyl-5-(2-phosphonatooxyethyl)thiazole(2-) ⇌ C15815 + 1-deoxy-D-xylulose 5-phosphate(2-) + L-tyrosine zwitterion  (intracellular)
   Genes: Aazo_4797